filtered-Reactions.tbl (DriesClose/Validation-PaRMMoSaHN): L-valine degradation III (oxidative Stickland reaction)
Organism: an organism or community that the file does not name
3 reactions and 1 gene.

1. L-Leucine:2-oxoglutarate aminotransferase (rxn00806_c0), EC 2.6.1.42
   2-Oxoglutarate + L-Leucine <=> L-Glutamate + 4MOP  (cytosol)
   Genes: MAHDIM_07335

2. L-Valine:2-oxoglutarate aminotransferase (rxn00903_c0), EC 2.6.1.42
   2-Oxoglutarate + L-Valine <=> L-Glutamate + 3-Methyl-2-oxobutanoate  (cytosol)
   Genes: MAHDIM_07335

3. L-Isoleucine:2-oxoglutarate aminotransferase (rxn01575_c0), EC 2.6.1.42
   2-Oxoglutarate + L-Isoleucine <=> L-Glutamate + 3MOP  (cytosol)
   Genes: MAHDIM_07335